AGORA2 Helicobacter pylori Hp P 28b: Tetrahydrobiopterin metabolism
Organism: Helicobacter pylori Hp P 28b
3 reactions and 2 genes.
Reactions are grouped by the subsystem they have in other AGORA2 strains.

1. 6, 7-Dihydropteridine Reductase (DHPR), EC 1.5.1.34
   6,7-dihydrobiopterin + proton + Nicotinamide adenine dinucleotide - reduced -> Nicotinamide adenine dinucleotide + 5,6,7,8-tetrahydrobiopterin  (cytoplasm)
   Genes: AYS38_RS02910

2. GTP Cyclohydrolase I (GTPCI), EC 3.5.4.16
   GTP + Water -> 7,8-dihydroneopterin 3-triphosphate(4-) + Formate + proton  (cytoplasm)
   Genes: 992114.3.990_1.peg

3. NADPH:6, 7-Dihydropteridine Oxidoreductase Ec:1.5.1.34 (r0398)
   6,7-dihydrobiopterin + proton + Nicotinamide adenine dinucleotide phosphate - reduced -> Nicotinamide adenine dinucleotide phosphate + 5,6,7,8-tetrahydrobiopterin  (cytoplasm)
   Genes: AYS38_RS02910

Genes: AYS38_RS02910, 992114.3.990_1.peg